Transport, Peroxisomal in Saccharomyces cerevisiae S288C
Subsystem of iND750_with_groups (cnapy-org/metabolic-pathway-maps), a genome-scale metabolic model of Saccharomyces cerevisiae S288C. It holds 39 reactions and 4 genes.

1. Fatty acid peroxisomal transport
   Tetradecanoate (n-C14:0) [cytosol] -> Tetradecanoate (n-C14:0) [peroxisome/glyoxysome]

2. Fatty acid peroxisomal transport via ABC system
   H2O [peroxisome/glyoxysome] + ATP [peroxisome/glyoxysome] + Tetradecanoyl-CoA (n-C14:0CoA) [cytosol] -> H+ [peroxisome/glyoxysome] + Phosphate [peroxisome/glyoxysome] + ADP [peroxisome/glyoxysome] + Tetradecanoyl-CoA (n-C14:0CoA) [peroxisome/glyoxysome]
   Genes: PXA2 [YKL188C] and PXA1 [YPL147W]

3. Fatty acyl CoA peroxisomal transport via ABC system
   H2O [peroxisome/glyoxysome] + ATP [peroxisome/glyoxysome] + Octadecynoyl CoA n C182CoA [cytosol] -> H+ [peroxisome/glyoxysome] + Octadecynoyl CoA n C182CoA [peroxisome/glyoxysome] + Phosphate [peroxisome/glyoxysome] + ADP [peroxisome/glyoxysome]
   Genes: PXA2 [YKL188C] and PXA1 [YPL147W]

4. 3  4 hydroxyphenyl pyruvate peroxisomal transport via proton symport
   H+ [cytosol] + 3-(4-Hydroxyphenyl)pyruvate [cytosol] <-> H+ [peroxisome/glyoxysome] + 3-(4-Hydroxyphenyl)pyruvate [peroxisome/glyoxysome]

5. CO2 peroxisomal transport
   CO2 [cytosol] <-> CO2 [peroxisome/glyoxysome]

6. Cystathione peroxisomal transport
   L-Cystathionine [cytosol] <-> L-Cystathionine [peroxisome/glyoxysome]

7. Pyruvate peroxisomal transport via proton symport
   Pyruvate [cytosol] + H+ [cytosol] <-> H+ [peroxisome/glyoxysome] + Pyruvate [peroxisome/glyoxysome]

8. Fatty acid peroxisomal transport
   Octanoate (n-C8:0) [cytosol] -> Octanoate (n-C8:0) [peroxisome/glyoxysome]

9. NMN peroxisomal transport via proton symport
   H+ [cytosol] + NMN [cytosol] <-> H+ [peroxisome/glyoxysome] + NMN [peroxisome/glyoxysome]

10. Fatty acid peroxisomal transport
   Dodecanoate (n-C12:0) [cytosol] -> Dodecanoate (n-C12:0) [peroxisome/glyoxysome]

11. Acetate transport  peroxisomal
   Acetate [cytosol] <-> Acetate [peroxisome/glyoxysome]

12. Fatty acid peroxisomal transport
   Hexacosanoate n C260 [cytosol] -> Hexacosanoate n C260 [peroxisome/glyoxysome]
   Genes: FAT1 [YBR041W]

13. Aspartate glutamate peroxisomal shuttle
   L-Aspartate [cytosol] + L-Glutamate [peroxisome/glyoxysome] <-> L-Glutamate [cytosol] + L-Aspartate [peroxisome/glyoxysome]

14. Fatty acid peroxisomal transport via ABC system
   H2O [peroxisome/glyoxysome] + Tetradecenoyl-CoA (n-C14:1CoA) [cytosol] + ATP [peroxisome/glyoxysome] -> H+ [peroxisome/glyoxysome] + Phosphate [peroxisome/glyoxysome] + ADP [peroxisome/glyoxysome] + Tetradecenoyl-CoA (n-C14:1CoA) [peroxisome/glyoxysome]
   Genes: PXA2 [YKL188C] and PXA1 [YPL147W]

15. Fatty acid peroxisomal transport
   Hexadecanoate (n-C16:0) [cytosol] -> Hexadecanoate (n-C16:0) [peroxisome/glyoxysome]

16. Fatty acid peroxisomal transport
   Decanoate (n-C10:0) [cytosol] -> Decanoate (n-C10:0) [peroxisome/glyoxysome]

17. Carnitine transport into peroxsiome
   L-Carnitine [cytosol] -> L-Carnitine [peroxisome/glyoxysome]

18. Acetylcarnitine transport out of peroxisome
   O Acetylcarnitine [peroxisome/glyoxysome] -> O Acetylcarnitine [cytosol]

19. Fatty acyl CoA peroxisomal transport via ABC system
   H2O [peroxisome/glyoxysome] + Hexadecenoyl-CoA (n-C16:1CoA) [cytosol] + ATP [peroxisome/glyoxysome] -> H+ [peroxisome/glyoxysome] + Phosphate [peroxisome/glyoxysome] + ADP [peroxisome/glyoxysome] + Hexadecenoyl-CoA (n-C16:1CoA) [peroxisome/glyoxysome]
   Genes: PXA2 [YKL188C] and PXA1 [YPL147W]

20. H2O transport  peroxisomal
   H2O [cytosol] <-> H2O [peroxisome/glyoxysome]

21. ADPATP transporter  peroxisomal
   H+ [peroxisome/glyoxysome] + ADP [peroxisome/glyoxysome] + ATP [cytosol] -> ATP [peroxisome/glyoxysome] + ADP [cytosol] + H+ [cytosol]
   Genes: ANT1 [YPR128C]

22. Carnitine acetylcarnitine carrier  peroxisomal
   L-Carnitine [cytosol] + O Acetylcarnitine [peroxisome/glyoxysome] -> L-Carnitine [peroxisome/glyoxysome] + O Acetylcarnitine [cytosol]

23. Phosphate peroxisomal transport via proton symport
   Phosphate [cytosol] + H+ [cytosol] <-> H+ [peroxisome/glyoxysome] + Phosphate [peroxisome/glyoxysome]

24. AMPATP transporter  peroxisomal
   H+ [peroxisome/glyoxysome] + AMP [peroxisome/glyoxysome] + ATP [cytosol] -> ATP [peroxisome/glyoxysome] + H+ [cytosol] + AMP [cytosol]
   Genes: ANT1 [YPR128C]

25. L erythro 4 hydroxyglutamate peroxisomal transport via diffusion
   L erythro 4 Hydroxyglutamate [cytosol] <-> L erythro 4 Hydroxyglutamate [peroxisome/glyoxysome]

26. Ammonia peroxisomal transport
   Ammonium [cytosol] <-> Ammonium [peroxisome/glyoxysome]

27. Glyoxylate transport  peroxisomal
   Glyoxylate [cytosol] <-> Glyoxylate [peroxisome/glyoxysome]

28. Fatty acyl CoA peroxisomal transport via ABC system
   H2O [peroxisome/glyoxysome] + ATP [peroxisome/glyoxysome] + Octadecenoyl-CoA (n-C18:1CoA) [cytosol] -> H+ [peroxisome/glyoxysome] + Octadecenoyl-CoA (n-C18:1CoA) [peroxisome/glyoxysome] + Phosphate [peroxisome/glyoxysome] + ADP [peroxisome/glyoxysome]
   Genes: PXA2 [YKL188C] and PXA1 [YPL147W]

29. Fatty acid peroxisomal transport
   Hexadecenoate (n-C16:1) [cytosol] -> Hexadecenoate (n-C16:1) [peroxisome/glyoxysome]

30. Fatty acid peroxisomal transport
   Tetradecenoate (n-C14:1) [cytosol] -> Tetradecenoate (n-C14:1) [peroxisome/glyoxysome]

31. 4 hydroxy 2 oxoglutarate peroxisomal transport via diffusion
   4 Hydroxy 2 oxoglutarate [cytosol] <-> 4 Hydroxy 2 oxoglutarate [peroxisome/glyoxysome]

32. Fatty acyl CoA transport via ABC system
   H2O [peroxisome/glyoxysome] + Stearoyl-CoA (n-C18:0CoA) [cytosol] + ATP [peroxisome/glyoxysome] -> H+ [peroxisome/glyoxysome] + ADP [peroxisome/glyoxysome] + Phosphate [peroxisome/glyoxysome] + Stearoyl-CoA (n-C18:0CoA) [peroxisome/glyoxysome]
   Genes: PXA2 [YKL188C] and PXA1 [YPL147W]

33. Tyrosine peroxisomal transport via proton symport
   H+ [cytosol] + L-Tyrosine [cytosol] <-> H+ [peroxisome/glyoxysome] + L-Tyrosine [peroxisome/glyoxysome]

34. Homocysteine peroxisomal transport via proton symport
   L-Homocysteine [cytosol] + H+ [cytosol] <-> H+ [peroxisome/glyoxysome] + L-Homocysteine [peroxisome/glyoxysome]

35. Fatty acyl CoA peroxisomal transport via ABC system
   H2O [peroxisome/glyoxysome] + ATP [peroxisome/glyoxysome] + Palmitoyl-CoA (n-C16:0CoA) [cytosol] -> H+ [peroxisome/glyoxysome] + Palmitoyl-CoA (n-C16:0CoA) [peroxisome/glyoxysome] + ADP [peroxisome/glyoxysome] + Phosphate [peroxisome/glyoxysome]
   Genes: PXA2 [YKL188C] and PXA1 [YPL147W]

36. Fatty acid peroxisomal transport
   Tetracosanoate n C240 [cytosol] -> Tetracosanoate n C240 [peroxisome/glyoxysome]
   Genes: FAT1 [YBR041W]

37. Citrateisocitrate antiport into peroxisome
   Citrate [cytosol] + Isocitrate [peroxisome/glyoxysome] <-> Citrate [peroxisome/glyoxysome] + Isocitrate [cytosol]

38. Citratemalate antiport into peroxisome
   L-Malate [cytosol] + Citrate [peroxisome/glyoxysome] <-> L-Malate [peroxisome/glyoxysome] + Citrate [cytosol]

39. Malateoxaloacetate shuttle
   L-Malate [peroxisome/glyoxysome] + Oxaloacetate [cytosol] <-> L-Malate [cytosol] + Oxaloacetate [peroxisome/glyoxysome]

Genes: PXA2, PXA1, FAT1, ANT1